One subsystem of Lreu_merged_gapfiled (Lactobacillus_reuteri_MM41A_GEM), a genome-scale metabolic model of Limosilactobacillus reuteri: 3 reactions and 7 genes.
The model file names no subsystems; reactions are grouped by the subsystem or pathway that their identifiers have in BiGG, VMH, KEGG or MetaCyc, so a group may be only a fragment of its pathway.

reaction | equation | compartment | EC | gene rule | PMID
Succinate dehydrogenase | FAD + Succinate <=> FADH2 + Fumarate | cytosol | 1.3.5.1 | MBLCLPDI_00097 | -
Fumarase | Fumarate + H2O <=> L-Malate | cytosol | 4.2.1.2 | b4122_missing or b1612_missing or MBLCLPDI_01689 | -
2-Oxogluterate dehydrogenase | 2-Oxoglutarate + CoA + NAD+ => CO2 + NADH + Succinyl-CoA | cytosol | 1.2.1.52, 1.2.4.2, 1.8.1.4, 2.3.1.61 | MBLCLPDI_00716 and MBLCLPDI_00715 and b0726_missing | -

Subsystem: Citric Acid Cycle